One subsystem of Sphingomonas_sp__Leaf17_SEED_model (roschlec/phdproject), a genome-scale metabolic model of Sphingomonas sp. Leaf17: 9 reactions and 8 genes.
The model file names no subsystems; reactions are grouped by the subsystem or pathway that their identifiers have in BiGG, VMH, KEGG or MetaCyc, so a group may be only a fragment of its pathway.

- CO2 + 5-Hydroxykynurenamine <-> H+ + 5-Hydroxykynurenine in the cytosol_0. 5-Hydroxykynurenamine decarboxy-lyase (EC 4.1.1.28), encoded by fig|1735683.4.peg.2080.
- H2O + 3-Hydroxy-L-kynurenine -> L-Alanine + H+ + 3-Hydroxyanthranilate in the cytosol_0. 3-Hydroxy-L-kynurenine hydrolase (EC 3.7.1.3), encoded by fig|1735683.4.peg.2680.
- 4 O2 + 2 3-Hydroxyanthranilate <-> 2 H2O2 + 2 H+ + 2 O2- + Cinnavalininate in the cytosol_0. Hydorogen-peroxide:hydrogen-peroxide oxidoreductase (EC 1.11.1.21, 1.11.1.6), encoded by fig|1735683.4.peg.2024 or fig|1735683.4.peg.1139 or fig|1735683.4.peg.232.
- L-Tryptophan + H+ -> CO2 + Tryptamine in the cytosol_0. L-Tryptophan decarboxy-lyase (EC 4.1.1.105, 4.1.1.28), encoded by fig|1735683.4.peg.2080.
- H2O + NADP + 5-(2'-Formylethyl)-4,6-dihydroxypicolinate <-> NADPH + 2 H+ + 5-(2'-Carboxyethyl)-4,6-dihydroxypicolinate in the cytosol_0. rxn03366 (EC 1.2.1.-), encoded by fig|1735683.4.peg.1777.
- H2O + NAD + 5-(2'-Formylethyl)-4,6-dihydroxypicolinate <-> NADH + 2 H+ + 5-(2'-Carboxyethyl)-4,6-dihydroxypicolinate in the cytosol_0. rxn03365 (EC 1.2.1.-), encoded by fig|1735683.4.peg.1777.
- H+ + 5-Hydroxy-L-tryptophan <-> CO2 + Serotonin in the cytosol_0. 5-Hydroxy-L-tryptophan decarboxy-lyase (EC 4.1.1.28), encoded by fig|1735683.4.peg.2080.
- H2O + Indole-3-acetamide -> NH3 + Indoleacetate in the cytosol_0. Indole-3-acetamide amidohydrolase (EC 3.5.1.4), encoded by fig|1735683.4.peg.1071.
- O2 + L-Tryptophan -> N-Formylkynurenine in the cytosol_0. L-tryptophan:oxygen 2,3-oxidoreductase (decyclizing) (EC 1.13.11.11, 1.13.11.52), encoded by fig|1735683.4.peg.317 or fig|1735683.4.peg.317.

Subsystem: Tryptophan metabolism